One subsystem of AGORA2 Escherichia coli 9 1649, a genome-scale metabolic model of Escherichia coli 9 1649, version 2.01: 30 reactions and 44 genes.

reaction | equation | compartment | EC | gene rule | PMID
homoserine O-succinyltransferase | L-homoserine + Succinyl-CoA → CoA + O-Succinyl-L-homoserine | cytosol | 2.3.1.46 | 869685.3.302.peg | -
O-succinylhomoserine lyase reversible | L-cysteine + O-Succinyl-L-homoserine ⇌ L-cystathionine + H+ + Succinate | cytosol | 4.2.99.9 | EC91649_RS03080 or WP_000197201.1 | -
cystathionine b-lyase | L-cystathionine + H2O → L-homocysteine + Ammonium + Pyruvate | cytosol | 4.4.1.8 | 869685.3.4140_18.peg | -
Adenosylhomocysteinase | S-Adenosyl-L-homocysteine + H2O ⇌ Adenosine + L-homocysteine | cytosol | 3.3.1.1 | WP_000997102.1 or EC91649_RS01155 | -
Cystathionine Beta-Synthase | L-homocysteine + L-serine → L-cystathionine + H2O | cytosol | 4.2.1.22 | 869685.3.3535_5.peg or 869685.3.3542_7.peg | -
Methionine Synthase | 5-Methyltetrahydrofolate + L-homocysteine → H+ + L-methionine + 5,6,7,8-Tetrahydrofolate | cytosol | 2.1.1.13 | 869685.3.309.peg | -
Methionine Adenosyltransferase | ATP + H2O + L-methionine → S-Adenosyl-L-methionine + phosphate + Diphosphate | cytosol | 2.5.1.6 | EC91649_RS21950 | -
Methyltransferase | 5 Methyltetrahydropteroyltri L glutamate + S-Adenosyl-L-homocysteine + H+ ⇌ S-Adenosyl-L-methionine + Tetrahydropteroyltri L glutamate | cytosol | 2.1.1.- | EC91649_RS01075 | -
S-adenosyl-L-methionine:(S)-coclaurine-N-methyltransferase | S-Adenosyl-L-methionine + (S)-Coclaurine ⇌ S-Adenosyl-L-homocysteine + H+ + (S)-N-Methylcoclaurine | cytosol | - | EC91649_RS14630 or WP_001286543.1 | -
S-adenosylhomocysteine nucleosidase reversible | S-Adenosyl-L-homocysteine + H2O ⇌ Adenine + S-Ribosyl-L-homocysteine | cytosol | 3.2.2.9 | EC91649_RS09595 and EC91649_RS09595 | -
S-ribosylhomocysteine cleavage enzyme | S-Ribosyl-L-homocysteine → 4,5-dihydroxy-2,3-pentanedione + L-homocysteine | cytosol | 4.4.1.21 | WP_001130208.1 or EC91649_RS20595 | -
5 methyltetrahydropteroyltriglutamate homocysteine S methyltransferase | 5 Methyltetrahydropteroyltri L glutamate + L-homocysteine → L-methionine + Tetrahydropteroyltri L glutamate | cytosol | 2.1.1.14 | 869685.3.4998_18.peg or 869685.3.4999_18.peg | -
methionine g lyase | H2O + L-methionine → 2-Oxobutanoate + Methanethiol + Ammonium | cytosol | 4.4.1.11 | EC91649_RS16545 | -
O-succinylhomoserine lyase (elimination), reversible | H2O + O-Succinyl-L-homoserine ⇌ 2-Oxobutanoate + H+ + Ammonium + Succinate | cytosol | 4.2.99.9 | WP_000197201.1 or EC91649_RS03080 | -
L-methionine methanethiol-lyase | L-methionine ⇌ 2-Aminobut-2-enoate + Methanethiol | cytosol | - | EC91649_RS16545 | -
L-methionine-S-oxide reductase, reversible | L-Methionine Sulfoxide + Reduced thioredoxin ⇌ H2O + L-methionine + Oxidized thioredoxin | cytosol | 1.8.4.13, 1.8.4.14 | EC91649_RS06780 | -
cysteine synthase (Thiosulfate) | O-Acetyl-L-serine + Reduced thioredoxin + thiosulfate(2-) ⇌ Acetate + L-cysteine + H+ + Sulfite + Oxidized thioredoxin | cytosol | 2.5.1.47 | EC91649_RS19480 | -
Cysteine Desulfhydrase | L-cysteine + H2O → Hydrogen sulfide + Ammonium + Pyruvate | cytosol | 4.4.1.1 | WP_001314161.1 or EC91649_RS23350 | -
cysteine synthase | O-Acetyl-L-serine + Hydrogen sulfide → Acetate + L-cysteine + H+ | cytosol | 2.5.1.47 | 869685.3.3535_5.peg or 869685.3.3542_7.peg | -
Cysteine Transaminase | 2-Oxoglutarate + L-cysteine ⇌ L-glutamate + 3-mercaptopyruvate | cytosol | 2.6.1.1, 2.6.1.3 | WP_000612049.1 | -
2-keto-4-methylthiobutyrate transamination | 2-keto-4-methylthiobutyrate + L-glutamate → 2-Oxoglutarate + L-methionine | cytosol | 2.6.1.5, 2.6.1.57 | EC91649_RS12165 | -
3-Mercaptopyruvate:Cyanide Sulfurtransferase | 3-mercaptopyruvate + Sulfite → Pyruvate + thiosulfate(2-) | cytosol | 2.8.1.2 | EC91649_RS04770 or WP_000951218.1 | -
3-sulfolactate bisulfite-lyase | 3-Sulfolactate ⇌ H+ + Pyruvate + Sulfite | cytosol | - | WP_001237802.1 or EC91649_RS15155 | -
3-Mercaptolactate:NAD+ Oxidoreductase | 3-Mercaptolactate + NAD+ ⇌ H+ + 3-mercaptopyruvate + NADH | cytosol | 1.1.1.27 | EC91649_RS07160 or EC91649_RS02525 | -
3-Mercaptopyruvate Sulfurtransferase | hydrogen cyanide + 3-mercaptopyruvate → H+ + Pyruvate + thiocyanate | cytosol | 2.8.1.2 | EC91649_RS04770 or WP_000951218.1 | -
O-Acetyl-L-homoserine succinate-lyase (adding cysteine) | O-Acetyl-L-homoserine + L-cysteine → Acetate + L-cystathionine + H+ | cytosol | 2.5.1.48 | 869685.3.229.peg | -
S-adenosyl-L-methionine:S-adenosyl-L-methionine 3-amino-3-carboxypropyltransferase | 3 S-Adenosyl-L-methionine ⇌ 3 5-Methylthioadenosine + 4 H+ + Nicotianamine | cytosol | - | EC91649_RS19480 | -
RE3009C | Phosphoadenosine phosphosulfate + Reduced thioredoxin → 2 H+ + adenosine 3,5-bismonophosphate(4-) + Sulfite + Oxidized thioredoxin | cytosol | - | (unknown gene and (EC91649_RS20965 or EC91649_RS26670)) or (WP_000213028.1 or WP_000534662.1 or WP_000526507.1) | -
Serine acetyltransferase (EC 2.3.1.30) | Acetyl-CoA + L-serine → O-Acetyl-L-serine + CoA | cytosol | 2.3.1.30 | 869685.3.1246_4.peg or 869685.3.4773_1.peg | -
L-Serine Ammonia-Lyase Ec:4.3.1.17 | L-serine → Ammonium + Pyruvate | cytosol | 4.3.1.17 | WP_000624295.1 or WP_000622122.1 or ((EC91649_RS23940 or EC91649_RS21170 or EC91649_RS15995) and (EC91649_RS15995 or EC91649_RS23940 or EC91649_RS21170)) | -

Subsystem: Methionine and cysteine metabolism